Pathway: Glycine, serine and threonine metabolism - Chlamydia trachomatis L1/440/LN
KEGG pathway ctll00260
Organism: Chlamydia trachomatis L1/440/LN (Prokaryotes > Bacteria > Chlamydiota > Chlamydia)
Genes are placed on KEGG's reference pathway by orthology. The organism may not use every step.
Class: Metabolism > Amino acid metabolism

[Reactions]
L-Aspartate => 4-Phospho-L-aspartate. ATP + L-Aspartate <=> ADP + 4-Phospho-L-aspartate (R00480, EC 2.7.2.4). Catalysed by aspartate kinase: L1440_00378.
4-Phospho-L-aspartate => L-Aspartate 4-semialdehyde. L-Aspartate 4-semialdehyde + Orthophosphate + NADP+ <=> 4-Phospho-L-aspartate + NADPH + H+ (R02291, EC 1.2.1.11). Catalysed by aspartate-semialdehyde dehydrogenase: L1440_00379.
Glycine <=> L-Serine. 5,10-Methylenetetrahydrofolate + Glycine + H2O <=> Tetrahydrofolate + L-Serine (R00945, EC 2.1.2.1). Catalysed by glycine hydroxymethyltransferase: L1440_00454.
Dihydrolipoylprotein => Lipoylprotein. Dihydrolipoylprotein + NAD+ <=> Lipoylprotein + NADH + H+ (R03815, EC 1.8.1.4). Catalysed by dihydrolipoyl dehydrogenase: L1440_00588.
L-Serine => Phosphatidylserine. CDP-diacylglycerol + L-Serine <=> CMP + Phosphatidylserine (R01800, EC 2.7.8.8). Catalysed by CDP-diacylglycerol---serine O-phosphatidyltransferase: L1440_00882.
L-Serine => L-Tryptophan. L-Serine + Indoleglycerol phosphate <=> L-Tryptophan + D-Glyceraldehyde 3-phosphate + H2O (R02722, EC 4.2.1.20). Catalysed by tryptophan synthase alpha chain: L1440_00173; tryptophan synthase beta chain: L1440_00172.
2-Phospho-D-glycerate <=> 3-Phospho-D-glycerate (R01518, EC 5.4.2.11). Catalysed by 2,3-bisphosphoglycerate-dependent phosphoglycerate mutase: L1440_00766.

[Other genes on the map]
L1440_00289: glycine cleavage system protein H [K02437]
